# O-Antigen nucleotide sugar biosynthesis - Paenibacillus sp. SN-8-1
KEGG pathway pasn00541
Organism: Paenibacillus sp. SN-8-1 (Prokaryotes > Bacteria > Bacilli > Caryophanales)
The steps and any description are KEGG's general ones. This genome's genes are matched to them by orthology.
Only part of this genome's gene assignments is listed here.
Class: Metabolism > Glycan biosynthesis and metabolism

## Reactions
* N-Acetyl-alpha-D-glucosamine 1-phosphate => UDP-N-acetyl-alpha-D-glucosamine. UTP + N-Acetyl-alpha-D-glucosamine 1-phosphate <=> Diphosphate + UDP-N-acetyl-alpha-D-glucosamine (R00416, EC 2.7.7.23). Catalysed by bifunctional UDP-N-acetylglucosamine pyrophosphorylase / glucosamine-1-phosphate N-acetyltransferase: glmU (ACRRNK_00180).
